One subsystem of Model Exported from COBRA Toolbox (emilpaulitz/PCM), a genome-scale metabolic model of an organism or community that the file does not name: 3 reactions and 12 genes.

1. isopentenyl-diphosphate Delta3-Delta2-isomerase, EC 5.3.3.2
   [PR0101] Isopentenyl_diphosphate <=> Dimethylallyl_diphosphate  (chloroplast)
   Genes: H0E87_030780 or lcl_JACEGQ020000019.1_prot_KAH8480639.1_735

2. acetyl-CoA:acetyl-CoA C-acetyltransferase, EC 2.3.1.16, 2.3.1.9
   2 [FA0705] CoA 2:0 [Acetyl coenzyme A] + 4 H+, proton <=> CoA + Acetoacetyl-CoA  (chloroplast)
   Genes: lcl_JACEGQ020000006.1_prot_KAH8506998.1_3063 or lcl_JACEGQ020000006.1_prot_KAH8506999.1_3065 or lcl_JACEGQ020000006.1_prot_KAH8507002.1_3070 or lcl_JACEGQ020000006.1_prot_KAH8507003.1_3071 or lcl_JACEGQ020000006.1_prot_KAH8507004.1_3067 or lcl_JACEGQ020000006.1_prot_KAH8507005.1_3068 or lcl_JACEGQ020000006.1_prot_KAH8507006.1_3069
   Note: Evidence and GPR from Uniprot or BRENDA

3. acetyl-CoA:acetoacetyl-CoA C-acetyltransferase (thioester-hydrolysing, carboxymethyl-forming), EC 2.3.3.10
   H2O, water + [FA0705] CoA 2:0 [Acetyl coenzyme A] + Acetoacetyl-CoA => CoA + (S)-3-Hydroxy-3-methylglutaryl-CoA  (chloroplast)
   Genes: Potri.003G120300 or Potri.001G111700 or Potri.003G120400
   Note: Evidence and GPR from Uniprot or BRENDA

Genes: H0E87_030780, lcl_JACEGQ020000019.1_prot_KAH8480639.1_735, lcl_JACEGQ020000006.1_prot_KAH8506998.1_3063, lcl_JACEGQ020000006.1_prot_KAH8506999.1_3065, lcl_JACEGQ020000006.1_prot_KAH8507002.1_3070, lcl_JACEGQ020000006.1_prot_KAH8507003.1_3071, lcl_JACEGQ020000006.1_prot_KAH8507004.1_3067, lcl_JACEGQ020000006.1_prot_KAH8507005.1_3068, lcl_JACEGQ020000006.1_prot_KAH8507006.1_3069, Potri.003G120300, Potri.001G111700, Potri.003G120400

Subsystem: MetaCyc:mevalonate pathway I (eukaryotes and bacteria)